Valine, leucine and isoleucine degradation in Prevotella denticola F0289
Subsystem of 767031.3 (emmamglass/PATHGENN), a genome-scale metabolic model of Prevotella denticola F0289. It holds 9 reactions and 5 genes.
The model file names no subsystems; reactions are grouped by the subsystem or pathway that their identifiers have in BiGG, VMH, KEGG or MetaCyc, so a group may be only a fragment of its pathway.
Identifiers like don:BSK21_08400 are KEGG genes, often of other species, which seem to stand in for this genome's matching genes.

- H2CO3 + ATP + Propionyl-CoA => D-methylmalonyl-CoA + ADP + Phosphate + H+ in the cytosol. Propionyl-Coa Carboxylase (EC 6.4.1.3), encoded by don:BSK21_08400 or brl:BZG35_08175.
- Isovaleryl-CoA + FAD <=> Dimethylacryloyl-CoA + FADH2 in the cytosol. Isovaleryl-Coa Dehydrogenase (EC 1.3.8.4, 1.3.99.10, 1.3.99.3), encoded by lbi:LEPBI_I1259.
- L-Valine + 2-Oxoglutarate <=> 3-Methyl-2-oxobutanoate + L-Glutamate in the cytosol. Valine Transaminase (EC 2.6.1.42, 2.6.1.6), encoded by pdn:HMPREF9137_1664.
- L-Isoleucine + 2-Oxoglutarate <=> 3MOP + L-Glutamate in the cytosol. Isoleucine Transaminase (EC 2.6.1.42), encoded by pdn:HMPREF9137_1664.
- L-Leucine + 2-Oxoglutarate <=> 4MOP + L-Glutamate in the cytosol. BRANCHED-CHAINAMINOTRANSFERLEU-RXN (EC 2.6.1.42, 2.6.1.6, 2.6.1.67), encoded by pdn:HMPREF9137_1664.
- TPP + H+ + 4MOP <=> 3-Methyl-1-hydroxybutyl-TPP + CO2 in the cytosol. 3-methyl-2-oxobutanoate dehydrogenase, 4-Methyl-2-oxopentanoate transforming (EC 1.2.4.4), encoded by stq:Spith_2022.
- TPP + H+ + 3MOP <=> 2-Methyl-1-hydroxybutyl-TPP + CO2 in the cytosol. 3-methyl-2-oxobutanoate dehydrogenase, 3-Methyl-2-oxopentanoate transforming (EC 1.2.4.4), encoded by stq:Spith_2022.
- TPP + H+ + 3-Methyl-2-oxobutanoate <=> CO2 + 2-Methyl-1-hydroxypropyl-TPP in the cytosol. 3-methyl-2-oxobutanoate dehydrogenase (EC 1.2.4.4), encoded by stq:Spith_2022.
- 2-Methyl-1-hydroxypropyl-TPP + Lipoamide <=> TPP + S-(2-Methylpropionyl)-dihydrolipoamide in the cytosol. 3-methyl-2-oxobutanoate dehydrogenase, 2-Methyl-1-hydroxypropyl-ThPP transforming (EC 1.2.4.4), encoded by stq:Spith_2022.